output_orthofinder_from_sf301 (PaulineGHG/aucomana): gluconeogenesis I
Organism: an organism or community that the file does not name
11 reactions and 13 genes.

1. enolase
   2-phospho-D-glycerate <-> H2O + phosphoenolpyruvate  (cytosol)
   Genes: c3344

2. phosphoenolpyruvate synthase
   H2O + ATP + pyruvate <-> 2 H+ + phosphate + phosphoenolpyruvate + AMP  (cytosol)
   Genes: c2098

3. putative 2,3-bisphosphoglycerate-independent phosphoglycerate mutase
   2-phospho-D-glycerate <-> 3-phospho-D-glycerate  (cytosol)
   Genes: c4438

4. phosphoglycerate kinase
   3-phospho-D-glycerate + ATP <-> 3-phospho-D-glyceroyl phosphate + ADP  (cytosol)
   Genes: c3504

5. glyceraldehyde-3-phosphate dehydrogenase A
   D-glyceraldehyde 3-phosphate + phosphate + NAD+ <-> H+ + 3-phospho-D-glyceroyl phosphate + NADH  (cytosol)
   Genes: (c2184) or (c1843)

6. fructose-bisphosphate aldolase, class II
   β-D-fructose 1,6-bisphosphate <-> glycerone phosphate + D-glyceraldehyde 3-phosphate  (cytosol)
   Genes: c3503

7. triosephosphate isomerase
   D-glyceraldehyde 3-phosphate <-> glycerone phosphate  (cytosol)
   Genes: c4871

8. fructose-bisphosphatase
   β-D-fructose 1,6-bisphosphate + H2O -> phosphate + β-D-fructofuranose 6-phosphate  (cytosol)
   Genes: c5329

9. glucosephosphate isomerase
   D-glucopyranose 6-phosphate <-> β-D-fructofuranose 6-phosphate  (cytosol)
   Genes: c4991

10. malate dehydrogenase
   (S)-malate + NAD+ <-> oxaloacetate + NADH + H+  (cytosol)
   Genes: (c3991) or (c1912)

11. phosphoenolpyruvate carboxykinase
   oxaloacetate + ATP -> phosphoenolpyruvate + ADP + CO2  (cytosol)
   Genes: c4176